Butanoate metabolism in an organism or community that the file does not name
Subsystem of SRR9220080.asm1 (Gibbons-Lab/2021_microbiome_course_data), a genome-scale metabolic model of an organism or community that the file does not name. It holds 13 reactions and 10 genes.
The model file names no subsystems; reactions are grouped by the subsystem or pathway that their identifiers have in BiGG, VMH, KEGG or MetaCyc, so a group may be only a fragment of its pathway.

- Butanol + NADP+ → Butanal + H+ + NADPH in the cytosol. Alcohol dehydrogenase (butanol) NADP depnedent (EC 1.1.1.-, 1.1.1.1, 1.1.1.188, 1.1.1.2, 1.1.1.21), encoded by k141_80_123.
- Butanal + H+ + NADH ⇌ 1-Butanol + NAD+ in the cytosol. Butanol synthase (EC 1.1.1.-), encoded by k141_16_188 or k141_16_485 or k141_80_123.
- Butanal + H+ + NADPH → 1-Butanol + NADP+ in the cytosol. Butanol synthase (NADPH) (EC 1.1.1.-, 1.1.1.1, 1.1.1.188, 1.1.1.2, 1.1.1.21), encoded by k141_80_123 or k141_80_35.
- (R)-3-Hydroxybutanoate + NAD+ ⇌ Acetoacetate + H+ + NADH in the cytosol. 3-HYDROXYBUTYRATE-DEHYDROGENASE-RXN (EC 1.1.1.30), encoded by k141_16_317.
- Butanoyl-CoA + H+ + NADPH → Butanal + CoA + NADP+ in the cytosol. BNOCA, encoded by k141_80_123.
- Butanoyl-CoA + H+ + NADH → Butanal + CoA + NAD+ in the cytosol. Butyryl-coA reductase (NADH) (EC 1.2.1.10, 1.2.1.57, 1.2.1.87), encoded by k141_80_123.
- R R 2 3 Butanediol + NAD+ ⇌ R Acetoin + H+ + NADH in the cytosol. R R  butanediol dehydrogenase (EC 1.1.1.4), encoded by k141_80_125.
- ATP + Butyrate (n-C4:0) ⇌ ADP + Butanoyl phosphate in the cytosol. Butyrate kinase (EC 2.7.2.7), no gene assigned.
- Butanoyl-CoA + Phosphate ⇌ Butanoyl phosphate + CoA in the cytosol. Phosphate butyryltransferase (EC 2.3.1.19), encoded by k141_16_252.
- Acetoacetyl-CoA + H+ + NADPH ⇌ (S)-3-Hydroxybutanoyl-CoA + NADP+ in the cytosol. 3-Hydroxybutanoyl-CoA:NADP+ oxidoreductase (EC 1.1.1.157, 1.1.1.35), encoded by k141_16_239.
- CO2 + H2O ⇌ H+ + Bicarbonate in the cytosol. HCO3 equilibration reaction (EC 4.2.1.1), encoded by k141_80_445 (can also be spontaneous).
- Hydroxymethylglutaryl CoA → Acetoacetate + Acetyl-CoA in the cytosol. HMGL_2, encoded by k141_16_239.
- Acetaldehyde + Acetyl-CoA + H+ + NADH ⇌ S-acetoin + CoA + NAD+ in the cytosol. AAAN, encoded by k141_16_533.

Genes: k141_16_533, k141_80_123, k141_16_317, k141_80_125, k141_16_188, k141_16_485, k141_80_35, k141_16_239, k141_80_445, k141_16_252